AGORA 1.03 Bacteroides sp. 2_1_33B: Tryptophan metabolism
Organism: Bacteroides sp. 2_1_33B
9 reactions and 9 genes.

- chorismate + L-glutamine -> anthranilate + L-glutamate(1-) + proton + pyruvate in the cytosol. anthranilate synthase (EC 4.1.3.27), encoded by 469589.3.peg.880 and 469589.3.peg.881.
- anthranilate + 5-Phospho-alpha-D-ribose 1-diphosphate -> Diphosphate + N-(5-Phospho-D-ribosyl)anthranilate in the cytosol. anthranilate phosphoribosyltransferase (EC 2.4.2.18), encoded by 469589.3.peg.882.
- N-(5-Phospho-D-ribosyl)anthranilate <-> 1-(2-Carboxyphenylamino)-1-deoxy-D-ribulose 5-phosphate in the cytosol. phosphoribosylanthranilate isomerase (EC 5.3.1.24), encoded by 469589.3.peg.884.
- 1-(2-Carboxyphenylamino)-1-deoxy-D-ribulose 5-phosphate + proton -> C-(3-Indolyl)-glycerol 3-phosphate + carbon dioxide + Water in the cytosol. indole-3-glycerol-phosphate synthase (EC 4.1.1.48), encoded by 469589.3.peg.883.
- C-(3-Indolyl)-glycerol 3-phosphate + L-serine -> Glyceraldehyde 3-phosphate + Water + L-tryptophan in the cytosol. tryptophan synthase (indoleglycerol phosphate) (EC 4.2.1.20), encoded by 469589.3.peg.879 and 469589.3.peg.885.
- 2-Oxoglutarate + L-tryptophan <-> L-glutamate(1-) + Indolepyruvate in the cytosol. tryptophan transaminase (EC 2.6.1.27), encoded by 469589.3.peg.566 or 469589.3.peg.1235.
- C-(3-Indolyl)-glycerol 3-phosphate -> Glyceraldehyde 3-phosphate + Indole in the cytosol. tryptophan synthase (indoleglycerol phosphate) (EC 4.1.2.8, 4.2.1.20), encoded by 469589.3.peg.879 and 469589.3.peg.885.
- Indole + L-serine -> Water + L-tryptophan in the cytosol. tryptophan synthase (indole) (EC 4.2.1.122, 4.2.1.20), encoded by 469589.3.peg.879 and 469589.3.peg.885.
- chorismate + Ammonium -> anthranilate + Water + proton + pyruvate in the cytosol. anthranilate synthase 2 (EC 4.1.3.27), encoded by 469589.3.peg.880 and 469589.3.peg.881.